Propanoate metabolism in an organism or community that the file does not name
Subsystem of HOT1A3_Union_nogap_model_SEED_model (wosnat/HOT1A3-model), a genome-scale metabolic model of an organism or community that the file does not name. It holds 17 reactions and 35 genes.
The model file names no subsystems; reactions are grouped by the subsystem or pathway that their identifiers have in BiGG, VMH, KEGG or MetaCyc, so a group may be only a fragment of its pathway.

1. ATP propanoate phosphotransferase (rxn00985_c0), EC 2.7.2.1, 2.7.2.15
   ATP + Propionate <-> ADP + Propionyl phosphate  (cytosol_0)
   Genes: ACZ81_RS07130

2. propanoyl CoA phosphate propanoyltransferase (rxn00670_c0), EC 2.3.1.-, 2.3.1.222, 2.3.1.8
   Phosphate + Propionyl-CoA <-> CoA + Propionyl phosphate  (cytosol_0)
   Genes: ACZ81_RS10455 or ACZ81_RS04785 or ACZ81_RS07135 or ACZ81_RS13790 or ACZ81_RS05590 or ACZ81_RS13925 or ACZ81_RS05380

3. 1 aminocyclopropane 1 carboxylate aminohydrolase isomerizing (rxn00738_c0), EC 3.5.99.7, 4.1.99.4-
   H2O + 1-Aminocyclopropane-1-carboxylate <-> NH3 + 2-Oxobutyrate  (cytosol_0)
   Genes: ACZ81_RS15155

4. propanoyl CoA formate C propanoyltransferase (rxn04794_c0), EC 2.3.1.-, 2.3.1.54
   CoA + 2-Oxobutyrate <-> Formate + Propionyl-CoA  (cytosol_0)
   Genes: ACZ81_RS13925 or ACZ81_RS05590 or ACZ81_RS13790 or ACZ81_RS04785 or ACZ81_RS10455 or ACZ81_RS05380

5. (S)-2-Methyl-3-oxopropanoyl-CoA:pyruvate carboxyltransferase (rxn00678_c0), EC 2.1.3.1
   Pyruvate + D-methylmalonyl-CoA <-> Oxaloacetate + Propionyl-CoA  (cytosol_0)
   Genes: ACZ81_RS08265 or ACZ81_RS01845

6. Malonyl CoA pyruvate carboxytransferase (rxn00258_c0), EC 2.1.3.1
   Pyruvate + Malonyl-CoA <-> Acetyl-CoA + Oxaloacetate  (cytosol_0)
   Genes: ACZ81_RS08265 or ACZ81_RS01845

7. propanoyl CoA oxaloacetate C propanoyltransferase thioester hydrolysing 1 carboxyethyl forming (rxn00679_c0), EC 2.3.3.5, 4.1.3.31
   H2O + Oxaloacetate + Propionyl-CoA -> CoA + H+ + 2-Methylcitrate  (cytosol_0)
   Genes: ACZ81_RS15295

8. 2S 3R 3 hydroxybutane 1 2 3 tricarboxylate pyruvate lyase succinate forming (rxn00289_c0), EC 4.1.3.30
   Methylisocitrate <-> Pyruvate + Succinate  (cytosol_0)
   Genes: ACZ81_RS15290

9. 3 oxopropanoate NADP plus oxidoreductase CoA malonylating (rxn00532_c0), EC 1.2.1.-, 1.2.1.18, 1.2.1.75
   NADPH + H+ + Malonyl-CoA -> NADP + CoA + 3-Oxopropanoate  (cytosol_0)
   Genes: ACZ81_RS06525 or ACZ81_RS12305

10. glycerone phosphate phosphate lyase methylglyoxal forming (rxn00748_c0), EC 4.2.3.3
   Glycerone-phosphate -> Phosphate + 2-Oxopropanal  (cytosol_0)
   Genes: ACZ81_RS02065 or ACZ81_RS09425

11. aldose reductase (methylglyoxal) (rxn01832_c0), EC 1.1.1.-
   NADPH + H+ + 2-Oxopropanal <-> NADP + Acetol  (cytosol_0)
   Genes: ACZ81_RS13285 or ACZ81_RS11975 or ACZ81_RS03590 or ACZ81_RS06945 or ACZ81_RS05660 or ACZ81_RS16865 or ACZ81_RS07295 or ACZ81_RS10715

12. ATP propanoate adenylyltransferase (rxn00986_c0), EC 6.2.1.1, 6.2.1.17
   ATP + Propionate -> PPi + Propionyladenylate  (cytosol_0)
   Genes: ACZ81_RS07070 or ACZ81_RS16850

13. Propionyladenylate CoA propionyltransferase (rxn00675_c0), EC 6.2.1.1, 6.2.1.17
   CoA + Propionyladenylate -> AMP + H+ + Propionyl-CoA  (cytosol_0)
   Genes: ACZ81_RS07070 or ACZ81_RS16850

14. Propanoate:CoA ligase (ADP-forming) (rxn00669_c0), EC 6.2.1.13
   ATP + CoA + Propionate -> ADP + Phosphate + Propionyl-CoA  (cytosol_0)
   Genes: ACZ81_RS07070 or ACZ81_RS16850

15. Propane-1,2-diol:NAD+ oxidoreductase (rxn01615_c0), EC 1.1.1.77
   NAD + 1,2-Propanediol <-> NADH + H+ + L-Lactaldehyde  (cytosol_0)
   Genes: ACZ81_RS07000

16. (2S,3R)-3-Hydroxybutane-1,2,3-tricarboxylate hydro-lyase (rxn03061_c0), EC 4.2.1.99
   Methylisocitrate <-> H2O + cis-2-Methylaconitate  (cytosol_0)
   Genes: ACZ81_RS01640 or ACZ81_RS15300 or ACZ81_RS03455 or ACZ81_RS03425

17. Propane-1,3-diol:NAD+ 1-oxidoreductase (rxn01710_c0), EC 1.1.1.1, 1.1.1.202
   NADH + H+ + Propanal <-> NAD + Optal  (cytosol_0)
   Genes: ACZ81_RS11285 or ACZ81_RS15785 or ACZ81_RS02770